A KEGG organism pathway
Organism: Burkholderia pseudomallei NAU35A-3 (Prokaryotes > Bacteria > Betaproteobacteria > Burkholderia)
Derived from the reference map by orthology, which does not show that the pathway is active here.

## Reaction sequence 1 (genes listed for only part of it)
1) Phenylacetic acid => Phenylacetyl-CoA. ATP + Phenylacetic acid + CoA <=> AMP + Diphosphate + Phenylacetyl-CoA (R02539, EC 6.2.1.30). Catalysed by phenylacetate-CoA ligase: paaF (BBU_2505).
2) Phenylacetyl-CoA => 2-(1,2-Epoxy-1,2-dihydrophenyl)acetyl-CoA. Phenylacetyl-CoA + Oxygen + NADPH + H+ <=> 2-(1,2-Epoxy-1,2-dihydrophenyl)acetyl-CoA + H2O + NADP+ (R09838, EC 1.14.13.149). Catalysed by ring-1,2-phenylacetyl-CoA epoxidase subunit PaaA: BBU_2305; ring-1,2-phenylacetyl-CoA epoxidase subunit PaaB: BBU_2304; ring-1,2-phenylacetyl-CoA epoxidase subunit PaaC: BBU_2303; ring-1,2-phenylacetyl-CoA epoxidase subunit PaaD: paaJ (BBU_2302); ring-1,2-phenylacetyl-CoA epoxidase subunit PaaE: BBU_2301.
3) 2-(1,2-Epoxy-1,2-dihydrophenyl)acetyl-CoA <=> 2-Oxepin-2(3H)-ylideneacetyl-CoA (R09837, EC 5.3.3.18). Catalysed by 2-(1,2-epoxy-1,2-dihydrophenyl)acetyl-CoA isomerase: paaB (BBU_2507).
4) 2-Oxepin-2(3H)-ylideneacetyl-CoA => 3-Oxo-5,6-dehydrosuberyl-CoA semialdehyde. Reaction R09836. No gene is listed for this step.
5) 3-Oxo-5,6-dehydrosuberyl-CoA semialdehyde => 3-Oxo-5,6-dehydrosuberyl-CoA. Reaction R09820. No gene is listed for this step.
6) 3-Oxo-5,6-dehydrosuberyl-CoA => 5-Carboxy-2-pentenoyl-CoA. 3-Oxo-5,6-dehydrosuberyl-CoA + CoA <=> 5-Carboxy-2-pentenoyl-CoA + Acetyl-CoA (R09839, EC 2.3.1.223). Catalysed by 2-(1,2-epoxy-1,2-dihydrophenyl)acetyl-CoA isomerase: paaB.
7) 5-Carboxy-2-pentenoyl-CoA => (3S)-3-Hydroxyadipyl-CoA. 5-Carboxy-2-pentenoyl-CoA + H2O <=> (3S)-3-Hydroxyadipyl-CoA (R06942, EC 4.2.1.17). Catalysed by enoyl-CoA hydratase: BBU_2510.
8) (3S)-3-Hydroxyadipyl-CoA => 3-Oxoadipyl-CoA. Reaction R06941. No gene is listed for this step.
9) 3-Oxoadipyl-CoA => Succinyl-CoA. Reaction R00829. No gene is listed for this step.

## Further reactions
- trans-Cinnamate => cis-3-(3-Carboxyethenyl)-3,5-cyclohexadiene-1,2-diol. trans-Cinnamate + Oxygen + NADH + H+ <=> cis-3-(3-Carboxyethenyl)-3,5-cyclohexadiene-1,2-diol + NAD+ (R06783, EC 1.14.12.19). Catalysed by 3-phenylpropionate/trans-cinnamate dioxygenase ferredoxin reductase component: BBU_5125; 3-phenylpropionate/trans-cinnamate dioxygenase ferredoxin component: BBU_5137.
- trans-3-Hydroxycinnamate => trans-2,3-Dihydroxycinnamate. trans-3-Hydroxycinnamate + Oxygen + NADH + H+ <=> trans-2,3-Dihydroxycinnamate + H2O + NAD+ (R06787, EC 1.14.13.127). Catalysed by 3-(3-hydroxy-phenyl)propionate hydroxylase: BBU_2821.
- 4-Hydroxy-2-oxopentanoate => Acetaldehyde. Acetaldehyde + Pyruvate <=> 4-Hydroxy-2-oxopentanoate (R00750, EC 4.1.3.39). Catalysed by 4-hydroxy 2-oxovalerate aldolase: dmpG (BBU_4207).
- Acetaldehyde <=> Acetyl-CoA. Acetaldehyde + CoA + NAD+ <=> Acetyl-CoA + NADH + H+ (R00228, EC 1.2.1.10). Catalysed by acetaldehyde dehydrogenase: BBU_4206.
- 3-(3-Hydroxyphenyl)propanoic acid => 3-(2,3-Dihydroxyphenyl)propanoate. 3-(3-Hydroxyphenyl)propanoic acid + Oxygen + NADH + H+ <=> 3-(2,3-Dihydroxyphenyl)propanoate + H2O + NAD+ (R06786, EC 1.14.13.127). Catalysed by 3-(3-hydroxy-phenyl)propionate hydroxylase: BBU_2821.
- Phenylpropanoate => cis-3-(Carboxy-ethyl)-3,5-cyclo-hexadiene-1,2-diol. Phenylpropanoate + Oxygen + NADH + H+ <=> cis-3-(Carboxy-ethyl)-3,5-cyclo-hexadiene-1,2-diol + NAD+ (R06782, EC 1.14.12.19). Catalysed by 3-phenylpropionate/trans-cinnamate dioxygenase ferredoxin reductase component: BBU_5125; 3-phenylpropionate/trans-cinnamate dioxygenase ferredoxin component: BBU_5137.
- Phenylacetyl-CoA => Phenylacetic acid. Phenylacetyl-CoA + H2O <=> Phenylacetic acid + CoA (R09840, EC 3.1.2.-). Catalysed by acyl-CoA thioesterase: paaD (BBU_2506).
- Phenylpyruvate <=> L-Phenylalanine. L-Phenylalanine + 2-Oxoglutarate <=> Phenylpyruvate + L-Glutamate (R00694, EC 2.6.1.57, 2.6.1.9). Catalysed by histidinol-phosphate aminotransferase: hisC (BBU_1602), hisC (BBU_2410), BBU_419; aromatic-amino-acid transaminase: tyrB (BBU_3793), tyrB (BBU_5226), BBU_5754.
- D-Phenylalanine => Phenylpyruvate. D-Phenylalanine + H2O + Quinone <=> Phenylpyruvate + Ammonia + Hydroquinone (R01374, EC 1.4.5.1). Catalysed by D-amino-acid dehydrogenase: BBU_3057, BBU_3418.
- Phenylpyruvate => 2-Hydroxyphenylacetate. Phenylpyruvate + Oxygen <=> 2-Hydroxyphenylacetate + CO2 (R01372, EC 1.13.11.27). Catalysed by 4-hydroxyphenylpyruvate dioxygenase: hppD (BBU_2296).
- Phenylacetaldehyde <=> Phenylacetic acid. Phenylacetaldehyde + NAD+ + H2O <=> Phenylacetic acid + NADH + H+ (R02536, EC 1.2.1.39). Catalysed by phenylacetaldehyde dehydrogenase: feaB (BBU_2052), feaB (BBU_5163).
- D-Phenylalanine <=> Phenylpyruvate. D-Phenylalanine + 2-Oxoglutarate <=> Phenylpyruvate + D-Glutamate (R01582, EC 2.6.1.21). Catalysed by D-alanine transaminase: BBU_1714.
- 2-Phenylacetamide => Phenylacetic acid. 2-Phenylacetamide + H2O <=> Phenylacetic acid + Ammonia (R02540, EC 3.5.1.4). Catalysed by amidase: BBU_1022, BBU_2252, BBU_3679, BBU_4370, BBU_5120.
- L-Phenylalanine => N-Acetyl-L-phenylalanine. Acetyl-CoA + L-Phenylalanine <=> CoA + N-Acetyl-L-phenylalanine (R00693, EC 2.3.1.53). Catalysed by L-phenylalanine/L-methionine N-acetyltransferase: BBU_3676, BBU_3677.
- L-Phenylalanine => 2-Phenylacetamide. L-Phenylalanine + Oxygen <=> 2-Phenylacetamide + CO2 (R00698, EC 1.11.1.21). Catalysed by catalase-peroxidase: katG (BBU_2695).
- L-Phenylalanine => L-Tyrosine. Tetrahydrobiopterin + L-Phenylalanine + Oxygen <=> Dihydrobiopterin + L-Tyrosine + H2O (R01795, EC 1.14.16.1). Catalysed by phenylalanine-4-hydroxylase: phhA (BBU_2111).

This pathway is Phenylalanine metabolism - Burkholderia pseudomallei NAU35A-3.
KEGG pathway bpsa00360
Class: Metabolism > Amino acid metabolism
